AGORA2 Helicobacter pylori Hp H 45: Ubiquinone and other terpenoid-quinone biosynthesis
Organism: Helicobacter pylori Hp H 45
19 reactions and 8 genes.
Reactions are grouped by the subsystem they have in other AGORA2 strains.

1. S-adenosylmethione:2-demthylmenaquinone methyltransferase (menaquinone 8) (AMMQT8r)
   2-Demethylmenaquinone 8 + S-Adenosyl-L-methionine <-> S-Adenosyl-L-homocysteine + proton + Menaquinone 8  (cytoplasm)
   Genes: 992050.3.1415.peg

2. Chorismate dehydratase (CHDHR)
   chorismate -> 3-[(1-Carboxyvinyl)oxy]benzoate + Water  (cytoplasm)
   Genes: 992050.3.829.peg

3. Aminodeoxyfutalosine synthase (ADXFTSNT)
   3-[(1-Carboxyvinyl)oxy]benzoate + S-Adenosyl-L-methionine + Water -> 6-Amino-6-deoxyfutalosine + Bicarbonate + L-methionine  (cytoplasm)
   Genes: 992050.3.701.peg

4. Aminodeoxyfutalosine deaminase (ADXFTDA)
   6-Amino-6-deoxyfutalosine + Water -> Futalosinate + Ammonium  (cytoplasm)
   Genes: 992050.3.1644.peg

5. Futalosine hydrolase (FTHD)
   Futalosinate + Water -> Dehypoxanthine futalosinate + Hypoxanthine  (cytoplasm)
   Genes: 992050.3.1644.peg

6. Dehypoxanthine futalosine:S-adenosyl-L-methionine oxidoreductase (cyclizing) (DXFTOR)
   S-Adenosyl-L-methionine + Dehypoxanthine futalosinate -> Cyclic dehypoxanthine futalosine + 5-Deoxyadenosine + proton + L-methionine  (cytoplasm)
   Genes: 992050.3.703.peg

7. 1,4-dihydroxy-6-naphthoate synthase (predicted reaction) (DH6NPHS)
   Cyclic dehypoxanthine futalosine -> 1,4-dihydroxy-6-naphthoate + D-Glyceraldehyde  (cytoplasm)
   Genes: 992050.3.50.peg

8. 1,4-dihydroxy-6-naphthoate octaprenyltransferase (predicted reaction) (DH6NAOT4)
   1,4-dihydroxy-6-naphthoate + proton + all-trans-Octaprenyl diphosphate -> 2-Demethylmenaquinol 8 + Carbon dioxide + Diphosphate  (cytoplasm)
   Genes: 992050.3.408.peg or 992050.3.1274.peg

9. S-adenosylmethione:2-demthylmenaquinole methyltransferase (menaquinone 8) (AMMQLT8), EC 2.1.1.163
   2-Demethylmenaquinol 8 + S-Adenosyl-L-methionine -> S-Adenosyl-L-homocysteine + proton + Menaquinol 8  (cytoplasm)

10. Aminodeoxyfutalosine nucleosidase (ADXFTNS)
   6-Amino-6-deoxyfutalosine + Water -> Adenine + Dehypoxanthine futalosinate + proton  (cytoplasm)
   Genes: 992050.3.1644.peg

11. Chorismate pyruvate lyase (CHRPL), EC 4.1.3.40
   chorismate -> 4-hydroxybenzoate + Pyruvate  (cytoplasm)

12. Hydroxybenzoate octaprenyltransferase (HBZOPT), EC 2.5.1.39
   4-hydroxybenzoate + all-trans-Octaprenyl diphosphate -> 3-Octaprenyl-4-hydroxybenzoate + Diphosphate  (cytoplasm)

13. Octaprenyl-hydroxybenzoate decarboxylase (OPHBDC), EC 4.1.1.-
   3-Octaprenyl-4-hydroxybenzoate + proton -> 2-Octaprenylphenol + Carbon dioxide  (cytoplasm)

14. 2-Octaprenylphenol hydroxylase (anaerobic) (OPHHX3)
   2-Octaprenylphenol + 2 ATP + 3 Water + Nicotinamide adenine dinucleotide -> 2-Octaprenyl-6-hydroxyphenol + 2 ADP + 3 proton + Nicotinamide adenine dinucleotide - reduced + 2 hydrogenphosphate  (cytoplasm)

15. 2-octaprenyl-6-hydroxyphenol methylase (OHPHM), EC 2.1.1.222, 2.1.1.64
   2-Octaprenyl-6-hydroxyphenol + S-Adenosyl-L-methionine -> 2-Octaprenyl-6-methoxyphenol + S-Adenosyl-L-homocysteine + proton  (cytoplasm)

16. 2-octaprenyl-6-methoxyphenol hydroxylase (anaerobic) (OMPHHX3), EC 1.14.13.-
   2-Octaprenyl-6-methoxyphenol + 2 ATP + 3 Water + Nicotinamide adenine dinucleotide -> 2-Octaprenyl-6-methoxy-1,4-benzoquinol + 2 ADP + 3 proton + Nicotinamide adenine dinucleotide - reduced + 2 hydrogenphosphate  (cytoplasm)

17. 2-Octaprenyl-6-methoxy-benzoquinol methylase (OMBZLM), EC 2.1.1.201
   2-Octaprenyl-6-methoxy-1,4-benzoquinol + S-Adenosyl-L-methionine -> 2-Octaprenyl-3-methyl-6-methoxy- 1,4-benzoquinol + S-Adenosyl-L-homocysteine + proton  (cytoplasm)

18. 2-Octaprenyl-3-methyl-6-methoxy-1,4-benzoquinol hydroxylase (anaerobic) (OMMBLHX3), EC 1.14.13.-
   2-Octaprenyl-3-methyl-6-methoxy- 1,4-benzoquinol + 2 ATP + 3 Water + Nicotinamide adenine dinucleotide -> 2-Octaprenyl-3-methyl-5-hydroxy-6-methoxy-1,4-benzoquinol + 2 ADP + 3 proton + Nicotinamide adenine dinucleotide - reduced + 2 hydrogenphosphate  (cytoplasm)

19. 3-Dimethylubiquinonol 3-methyltransferase (DMQMT), EC 2.1.1.64
   2-Octaprenyl-3-methyl-5-hydroxy-6-methoxy-1,4-benzoquinol + S-Adenosyl-L-methionine -> S-Adenosyl-L-homocysteine + proton + Ubiquinol-8  (cytoplasm)

Genes: 992050.3.1644.peg, 992050.3.701.peg, 992050.3.1415.peg, 992050.3.829.peg, 992050.3.408.peg, 992050.3.1274.peg, 992050.3.50.peg, 992050.3.703.peg